Peptide metabolism in Bacteroides sartorii dnLKV3
Subsystem of AGORA2 Bacteroides sartorii dnLKV3, a genome-scale metabolic model of Bacteroides sartorii dnLKV3, version 2.01. It holds 18 reactions and 5 genes.

- L-alanyl-L-aspartate + H2O <=> L-alanine + L-aspartate in the cytosol. Hydrolysis of L-alanyl-L-aspartate (EC 3.4.11.23), encoded by (C802_RS02480 or C802_RS17485) or (C802_RS16105 or C802_RS09765) or C802_RS04530 or C802_RS04530. MetaNetX MNXR63966.
- L-alanyl-L-glutamine + H2O <=> L-alanine + L-glutamine in the cytosol. Hydrolysis of L-alanyl-L-glutamine (EC 3.4.11.23), encoded by (C802_RS17485 or C802_RS02480) or (C802_RS16105 or C802_RS09765) or C802_RS04530 or C802_RS04530. MetaNetX MNXR63967.
- L-alanyl-L-glutamate + H2O <=> L-alanine + L-glutamate in the cytosol. Hydrolysis of L-alanyl-L-glutamate (EC 3.4.11.23), encoded by (C802_RS17485 or C802_RS02480) or (C802_RS09765 or C802_RS16105) or C802_RS04530 or C802_RS04530. MetaNetX MNXR46338.
- L-alanylglycine + H2O <=> L-alanine + Glycine in the cytosol. Hydrolysis of L-alanylglycine (EC 3.4.11.23), encoded by (C802_RS17485 or C802_RS02480) or (C802_RS09765 or C802_RS16105) or C802_RS04530 or C802_RS04530. MetaNetX MNXR63968.
- L-alanyl-L-histidine + H2O <=> L-alanine + L-histidine in the cytosol. Hydrolysis of L-alanyl-L-histidine (EC 3.4.11.23), encoded by (C802_RS02480 or C802_RS17485) or (C802_RS09765 or C802_RS16105) or C802_RS04530 or C802_RS04530. MetaNetX MNXR63969.
- L-alanyl-L-leucine + H2O <=> L-alanine + L-leucine in the cytosol. Hydrolysis of L-alanyl-L-leucine (EC 3.4.11.23), encoded by (C802_RS02480 or C802_RS17485) or (C802_RS09765 or C802_RS16105) or C802_RS04530 or C802_RS04530. MetaNetX MNXR14387.
- L-alanyl-L-threonine + H2O <=> L-alanine + L-threonine in the cytosol. Hydrolysis of L-alanyl-L-threonine (EC 3.4.11.23), encoded by (C802_RS02480 or C802_RS17485) or (C802_RS09765 or C802_RS16105) or C802_RS04530 or C802_RS04530. MetaNetX MNXR80879.
- H2O + L-methionyl-L-alanine <=> L-alanine + L-methionine in the cytosol. Hydrolysis of L-methionyl-L-alanine (EC 3.4.11.23), encoded by (C802_RS17485 or C802_RS02480) or (C802_RS09765 or C802_RS16105) or C802_RS04530 or C802_RS04530. MetaNetX MNXR80876.
- Glycyl-L-methionine + H2O <=> Glycine + L-methionine in the cytosol. Hydrolysis of Glycyl-L-methionine (EC 3.4.11.23), encoded by (C802_RS02480 or C802_RS17485) or (C802_RS16105 or C802_RS09765) or C802_RS04530 or C802_RS04530. MetaNetX MNXR63965.
- Glycyl-L-asparagine + H2O <=> L-asparagine + Glycine in the cytosol. Hydrolysis of Glycyl-L-asparagine (EC 3.4.11.23), encoded by (C802_RS02480 or C802_RS17485) or (C802_RS09765 or C802_RS16105) or C802_RS04530 or C802_RS04530. MetaNetX MNXR63971.
- Glycyl-L-aspartate + H2O <=> L-aspartate + Glycine in the cytosol. Hydrolysis of Glycyl-L-aspartate (EC 3.4.11.23), encoded by (C802_RS17485 or C802_RS02480) or (C802_RS09765 or C802_RS16105) or C802_RS04530 or C802_RS04530. MetaNetX MNXR63975.
- Glycyl-L-glutamine + H2O <=> L-glutamine + Glycine in the cytosol. Hydrolysis of Glycyl-L-glutamine (EC 3.4.11.23), encoded by (C802_RS17485 or C802_RS02480) or (C802_RS16105 or C802_RS09765) or C802_RS04530 or C802_RS04530. MetaNetX MNXR63972.
- Glycyl-L-glutamate + H2O <=> L-glutamate + Glycine in the cytosol. Hydrolysis of Glycyl-L-glutamate (EC 3.4.11.23), encoded by (C802_RS02480 or C802_RS17485) or (C802_RS09765 or C802_RS16105) or C802_RS04530 or C802_RS04530. MetaNetX MNXR63973.
- Glycylleucine + H2O <=> Glycine + L-leucine in the cytosol. Hydrolysis of Glycylleucine (EC 3.4.11.2), encoded by (C802_RS02480 or C802_RS17485) or (C802_RS09765 or C802_RS16105) or C802_RS04530 or C802_RS04530. MetaNetX MNXR100349.
- Glycylphenylalanine + H2O <=> Glycine + L-phenylalanine in the cytosol. Hydrolysis of Glycylphenylalanine (EC 3.4.11.2), encoded by (C802_RS02480 or C802_RS17485) or (C802_RS16105 or C802_RS09765) or C802_RS04530 or C802_RS04530. MetaNetX MNXR100357.
- Glycylproline + H2O <=> Glycine + L-proline in the cytosol. Hydrolysis of Prolylglycine (EC 3.4.13.18), encoded by (C802_RS17485 or C802_RS02480) or (C802_RS16105 or C802_RS09765) or C802_RS04530 or C802_RS04530. MetaNetX MNXR100360.
- Glycyl-L-tyrosine + H2O <=> Glycine + L-tyrosine in the cytosol. Hydrolysis of Glycyl-L-tyrosine (EC 3.4.11.23), encoded by (C802_RS17485 or C802_RS02480) or (C802_RS16105 or C802_RS09765) or C802_RS04530 or C802_RS04530. MetaNetX MNXR29607.
- Gly-Cys + H2O => L-cysteine + Glycine in the cytosol. Gly-Cys aminopeptidase, encoded by (C802_RS02480 or C802_RS17485) or (C802_RS09765 or C802_RS16105) or C802_RS04530 or C802_RS04530. MetaNetX MNXR29604.

Genes: C802_RS02480, C802_RS17485, C802_RS16105, C802_RS09765, C802_RS04530